Pathway: Purine metabolism - Clostridium kluyveri NBRC 12016
KEGG pathway ckr00230
Organism: Clostridium kluyveri NBRC 12016 (Prokaryotes > Bacteria > Clostridia > Clostridium)
Derived from the reference map by orthology, which does not show that the pathway is active here.
Class: Metabolism > Nucleotide metabolism

[Guanine ribonucleotide biosynthesis, IMP => GDP,GTP (module M00050, complete in this genome)]
1. IMP => Xanthosine 5'-phosphate. IMP + NAD+ + H2O <=> Xanthosine 5'-phosphate + NADH + H+ (R01130, EC 1.1.1.205). Catalysed by IMP dehydrogenase: CKR_0410.
2. Xanthosine 5'-phosphate => GMP. ATP + Xanthosine 5'-phosphate + Ammonia <=> AMP + Diphosphate + GMP (R01230, EC 6.3.5.2). Catalysed by GMP synthase (glutamine-hydrolysing): CKR_0411. Alternatively: ATP + Xanthosine 5'-phosphate + L-Glutamine + H2O <=> AMP + Diphosphate + GMP + L-Glutamate (R01231, EC 6.3.5.2). Catalysed by GMP synthase (glutamine-hydrolysing): CKR_0411.
3. GMP <=> GDP. ATP + GMP <=> ADP + GDP (R00332, EC 2.7.4.8). Catalysed by guanylate kinase: CKR_1261, CKR_2529.
4. GDP <=> GTP. ATP + GDP <=> ADP + GTP (R00330, EC 2.7.4.6). Catalysed by nucleoside-diphosphate kinase: CKR_1510.

[Adenine ribonucleotide biosynthesis, IMP => ADP,ATP (module M00049, complete in this genome)]
1. IMP => N6-(1,2-Dicarboxyethyl)-AMP. GTP + IMP + L-Aspartate <=> GDP + Orthophosphate + N6-(1,2-Dicarboxyethyl)-AMP (R01135, EC 6.3.4.4). Catalysed by adenylosuccinate synthase: CKR_0070.
2. N6-(1,2-Dicarboxyethyl)-AMP => AMP. N6-(1,2-Dicarboxyethyl)-AMP <=> Fumarate + AMP (R01083, EC 4.3.2.2). Catalysed by adenylosuccinate lyase: CKR_1349.
3. AMP <=> ADP. ATP + AMP <=> 2 ADP (R00127, EC 2.7.4.3). Catalysed by adenylate kinase: CKR_0204.
4. ADP <=> ATP. ATP + NDP <=> ADP + Nucleoside triphosphate (R00331, EC 2.7.4.6). Catalysed by nucleoside-diphosphate kinase: CKR_1510.

[De novo purine biosynthesis, PRPP + glutamine => IMP (module M00048, partly present)]
1. 5-Phospho-alpha-D-ribose 1-diphosphate + L-Glutamine => 5-Phosphoribosylamine. 5-Phosphoribosylamine + Diphosphate + L-Glutamate <=> L-Glutamine + 5-Phospho-alpha-D-ribose 1-diphosphate + H2O (R01072, EC 2.4.2.14). Catalysed by amidophosphoribosyltransferase: CKR_2383.
2. 5-Phosphoribosylamine => 5'-Phosphoribosylglycinamide. ATP + 5-Phosphoribosylamine + Glycine <=> ADP + Orthophosphate + 5'-Phosphoribosylglycinamide (R04144, EC 6.3.4.13). Catalysed by phosphoribosylamine---glycine ligase: CKR_2379.
3. 5'-Phosphoribosylglycinamide => 5'-Phosphoribosyl-N-formylglycinamide. 10-Formyltetrahydrofolate + 5'-Phosphoribosylglycinamide <=> Tetrahydrofolate + 5'-Phosphoribosyl-N-formylglycinamide (R04325, EC 2.1.2.2). Catalysed by phosphoribosylglycinamide formyltransferase 1: CKR_2381.
4. 5'-Phosphoribosyl-N-formylglycinamide => 2-(Formamido)-N1-(5'-phosphoribosyl)acetamidine. ATP + 5'-Phosphoribosyl-N-formylglycinamide + L-Glutamine + H2O <=> ADP + Orthophosphate + 2-(Formamido)-N1-(5'-phosphoribosyl)acetamidine + L-Glutamate (R04463, EC 6.3.5.3). Catalysed by phosphoribosylformylglycinamidine synthase: CKR_1182.
5. 2-(Formamido)-N1-(5'-phosphoribosyl)acetamidine => Aminoimidazole ribotide. ATP + 2-(Formamido)-N1-(5'-phosphoribosyl)acetamidine <=> ADP + Orthophosphate + Aminoimidazole ribotide (R04208, EC 6.3.3.1). Catalysed by phosphoribosylformylglycinamidine cyclo-ligase: CKR_2382.
6. Aminoimidazole ribotide => 5-Carboxyamino-1-(5-phospho-D-ribosyl)imidazole. Reaction R07404. No gene is listed for this step.
7. 5-Carboxyamino-1-(5-phospho-D-ribosyl)imidazole <=> 1-(5-Phospho-D-ribosyl)-5-amino-4-imidazolecarboxylate (R07405, EC 5.4.99.18). Catalysed by 5-(carboxyamino)imidazole ribonucleotide mutase: CKR_2385.
8. 1-(5-Phospho-D-ribosyl)-5-amino-4-imidazolecarboxylate <=> 1-(5'-Phosphoribosyl)-5-amino-4-(N-succinocarboxamide)-imidazole. ATP + 1-(5-Phospho-D-ribosyl)-5-amino-4-imidazolecarboxylate + L-Aspartate <=> ADP + Orthophosphate + 1-(5'-Phosphoribosyl)-5-amino-4-(N-succinocarboxamide)-imidazole (R04591, EC 6.3.2.6). Catalysed by phosphoribosylaminoimidazole-succinocarboxamide synthase: CKR_2384.
9. 1-(5'-Phosphoribosyl)-5-amino-4-(N-succinocarboxamide)-imidazole <=> 1-(5'-Phosphoribosyl)-5-amino-4-imidazolecarboxamide. 1-(5'-Phosphoribosyl)-5-amino-4-(N-succinocarboxamide)-imidazole <=> Fumarate + 1-(5'-Phosphoribosyl)-5-amino-4-imidazolecarboxamide (R04559, EC 4.3.2.2). Catalysed by adenylosuccinate lyase: CKR_1349.
10. 1-(5'-Phosphoribosyl)-5-amino-4-imidazolecarboxamide => 1-(5'-Phosphoribosyl)-5-formamido-4-imidazolecarboxamide. 10-Formyltetrahydrofolate + 1-(5'-Phosphoribosyl)-5-amino-4-imidazolecarboxamide <=> Tetrahydrofolate + 1-(5'-Phosphoribosyl)-5-formamido-4-imidazolecarboxamide (R04560, EC 2.1.2.3). Catalysed by phosphoribosylaminoimidazolecarboxamide formyltransferase / IMP cyclohydrolase: CKR_2380.
11. 1-(5'-Phosphoribosyl)-5-formamido-4-imidazolecarboxamide <=> IMP. IMP + H2O <=> 1-(5'-Phosphoribosyl)-5-formamido-4-imidazolecarboxamide (R01127, EC 3.5.4.10). Catalysed by phosphoribosylaminoimidazolecarboxamide formyltransferase / IMP cyclohydrolase: CKR_2380.

[Adenine ribonucleotide degradation, AMP => Urate (module M00958, partly present)]
1. AMP => IMP. Reaction R00181. No gene is listed for this step.
2. IMP => Inosine. IMP + H2O <=> Inosine + Orthophosphate (R01126, EC 3.1.3.5). Catalysed by 5'/3'-nucleotidase: CKR_0901.
3. From the substrate of step 1: AMP => Adenosine. AMP + H2O <=> Adenosine + Orthophosphate (R00183, EC 3.1.3.5). Catalysed by 5'/3'-nucleotidase: CKR_0901.
4. Adenosine => Inosine. Adenosine + H2O <=> Inosine + Ammonia (R01560, EC 3.5.4.4). Catalysed by adenosine deaminase: CKR_0749; purine-nucleoside/S-methyl-5'-thioadenosine phosphorylase / adenosine deaminase: CKR_1241.
5. Inosine <=> Hypoxanthine. Inosine + Orthophosphate <=> Hypoxanthine + alpha-D-Ribose 1-phosphate (R01863, EC 2.4.2.1). Catalysed by purine-nucleoside phosphorylase: CKR_1495; purine-nucleoside/S-methyl-5'-thioadenosine phosphorylase / adenosine deaminase: CKR_1241; purine/pyrimidine-nucleoside phosphorylase: CKR_0279.
6. Hypoxanthine => Xanthine. Reaction R01768 or R01769. No gene is listed for this step.
7. Xanthine => Urate. Reaction R02103 or R02107. No gene is listed for this step.

[Guanine ribonucleotide degradation, GMP => Urate (module M00959, partly present)]
1. GMP => Guanosine. GMP + H2O <=> Guanosine + Orthophosphate (R01227, EC 3.1.3.5). Catalysed by 5'/3'-nucleotidase: CKR_0901.
2. Guanosine <=> Guanine. Guanosine + Orthophosphate <=> Guanine + alpha-D-Ribose 1-phosphate (R02147, EC 2.4.2.1). Catalysed by purine-nucleoside phosphorylase: CKR_1495; purine-nucleoside/S-methyl-5'-thioadenosine phosphorylase / adenosine deaminase: CKR_1241; purine/pyrimidine-nucleoside phosphorylase: CKR_0279.
3. Guanine => Xanthine. Reaction R01676. No gene is listed for this step.
4. Xanthine => Urate. Reaction R02103 or R02107. No gene is listed for this step.

[Further reactions]
  D-Ribose 5-phosphate => 5-Phospho-alpha-D-ribose 1-diphosphate. ATP + D-Ribose 5-phosphate <=> AMP + 5-Phospho-alpha-D-ribose 1-diphosphate (R01049, EC 2.7.6.1). Catalysed by ribose-phosphate pyrophosphokinase: CKR_0122.
  1-(5'-Phosphoribosyl)-5-amino-4-imidazolecarboxamide <=> 5-Amino-4-imidazolecarboxyamide. 1-(5'-Phosphoribosyl)-5-amino-4-imidazolecarboxamide + Diphosphate <=> 5-Amino-4-imidazolecarboxyamide + 5-Phospho-alpha-D-ribose 1-diphosphate (R04378, EC 2.4.2.7). Catalysed by adenine phosphoribosyltransferase: CKR_2772.
  Hypoxanthine => IMP. IMP + Diphosphate <=> Hypoxanthine + 5-Phospho-alpha-D-ribose 1-diphosphate (R01132, EC 2.4.2.8). Catalysed by hypoxanthine phosphoribosyltransferase: CKR_0140.
  Adenine <=> Deoxyadenosine. Deoxyadenosine + Orthophosphate <=> Adenine + 2-Deoxy-D-ribose 1-phosphate (R02557, EC 2.4.2.1). Catalysed by purine-nucleoside phosphorylase: CKR_1495.
  dAMP <=> dADP. ATP + dAMP <=> ADP + dADP (R01547, EC 2.7.4.3). Catalysed by adenylate kinase: CKR_0204.
  dADP <=> dATP. ATP + dADP <=> ADP + dATP (R01137, EC 2.7.4.6). Catalysed by nucleoside-diphosphate kinase: CKR_1510.
  dAMP <=> Deoxyadenosine. dAMP + H2O <=> Deoxyadenosine + Orthophosphate (R02088, EC 3.1.3.5). Catalysed by 5'/3'-nucleotidase: CKR_0901.
  Deoxyadenosine => Deoxyinosine. Deoxyadenosine + H2O <=> Deoxyinosine + Ammonia (R02556, EC 3.5.4.4). Catalysed by adenosine deaminase: CKR_0749.
  Deoxyinosine <=> Hypoxanthine. Deoxyinosine + Orthophosphate <=> Hypoxanthine + 2-Deoxy-D-ribose 1-phosphate (R02748, EC 2.4.2.1). Catalysed by purine-nucleoside phosphorylase: CKR_1495.
  AMP <=> Adenine. AMP + Diphosphate <=> Adenine + 5-Phospho-alpha-D-ribose 1-diphosphate (R00190, EC 2.4.2.7). Catalysed by adenine phosphoribosyltransferase: CKR_2772.
  Adenosine <=> Adenine. Adenosine + Orthophosphate <=> Adenine + alpha-D-Ribose 1-phosphate (R01561, EC 2.4.2.1). Catalysed by purine-nucleoside phosphorylase: CKR_1495; purine-nucleoside/S-methyl-5'-thioadenosine phosphorylase / adenosine deaminase: CKR_1241; purine/pyrimidine-nucleoside phosphorylase: CKR_0279.
  Xanthine => Xanthosine 5'-phosphate. Xanthosine 5'-phosphate + Diphosphate <=> Xanthine + 5-Phospho-alpha-D-ribose 1-diphosphate (R02142, EC 2.4.2.8). Catalysed by hypoxanthine phosphoribosyltransferase: CKR_0140.
  Xanthosine 5'-phosphate => Xanthosine. Xanthosine 5'-phosphate + H2O <=> Xanthosine + Orthophosphate (R02719, EC 3.1.3.5). Catalysed by 5'/3'-nucleotidase: CKR_0901.
  Xanthosine <=> Xanthine. Xanthosine + Orthophosphate <=> Xanthine + alpha-D-Ribose 1-phosphate (R02297, EC 2.4.2.1). Catalysed by purine-nucleoside phosphorylase: CKR_1495; purine/pyrimidine-nucleoside phosphorylase: CKR_0279.
  ADP => P1,P4-Bis(5'-adenosyl)tetraphosphate. ADP + ATP <=> Orthophosphate + P1,P4-Bis(5'-adenosyl)tetraphosphate (R00126, EC 2.7.7.53). Catalysed by ATP adenylyltransferase: CKR_1936.
  ATP => 3',5'-Cyclic AMP. ATP <=> 3',5'-Cyclic AMP + Diphosphate (R00089, EC 4.6.1.1). Catalysed by adenylate cyclase, class 2: CKR_3179.
  ATP => dATP. ATP + Formate <=> dATP + CO2 + H2O (R11634, EC 1.1.98.6). Catalysed by ribonucleoside-triphosphate reductase (formate): CKR_3320.
  Guanine => GMP. GMP + Diphosphate <=> Guanine + 5-Phospho-alpha-D-ribose 1-diphosphate (R01229, EC 2.4.2.8). Catalysed by hypoxanthine phosphoribosyltransferase: CKR_0140.
  dGDP <=> dGTP. ATP + dGDP <=> ADP + dGTP (R01857, EC 2.7.4.6). Catalysed by nucleoside-diphosphate kinase: CKR_1510.
  dGTP => dGMP. dGTP + H2O <=> dGMP + Diphosphate (R01855, EC 3.6.1.-). Catalysed by XTP/dITP diphosphohydrolase: CKR_3053.
  dGMP <=> Deoxyguanosine. dGMP + H2O <=> Deoxyguanosine + Orthophosphate (R01968, EC 3.1.3.5). Catalysed by 5'/3'-nucleotidase: CKR_0901.
  dGMP <=> dGDP. ATP + dGMP <=> ADP + dGDP (R02090, EC 2.7.4.8). Catalysed by guanylate kinase: CKR_1261, CKR_2529.
  N6-Succino-2-amino-2'-deoxyadenylate => dZMP. N6-Succino-2-amino-2'-deoxyadenylate <=> dZMP + Fumarate (R12851, EC 4.3.2.2). Catalysed by adenylosuccinate lyase: CKR_1349.
  dZMP => dZDP. dZMP + ATP <=> dZDP + ADP (R12852, EC 2.7.4.8). Catalysed by guanylate kinase: CKR_1261, CKR_2529.
  dZDP => dZTP. dZDP + ATP <=> dZTP + ADP (R12853, EC 2.7.4.6). Catalysed by nucleoside-diphosphate kinase: CKR_1510.
  Deoxyguanosine <=> Guanine. Deoxyguanosine + Orthophosphate <=> Guanine + 2-Deoxy-D-ribose 1-phosphate (R01969, EC 2.4.2.1). Catalysed by purine-nucleoside phosphorylase: CKR_1495.
  dGTP => Deoxyguanosine. dGTP + H2O <=> Deoxyguanosine + Triphosphate (R01856, EC 3.1.5.1). Catalysed by dGTPase: CKR_0853.
  GTP => Guanosine 3'-diphosphate 5'-triphosphate. ATP + GTP <=> AMP + Guanosine 3'-diphosphate 5'-triphosphate (R00429, EC 2.7.6.5). Catalysed by GTP diphosphokinase / guanosine-3',5'-bis(diphosphate) 3'-diphosphatase: CKR_2771; GTP pyrophosphokinase: CKR_3184.
  Guanosine 3'-diphosphate 5'-triphosphate <=> Guanosine 3',5'-bis(diphosphate). Guanosine 3'-diphosphate 5'-triphosphate + H2O <=> Guanosine 3',5'-bis(diphosphate) + Orthophosphate (R03409, EC 3.6.1.11, 3.6.1.40). Catalysed by exopolyphosphatase / guanosine-5'-triphosphate,3'-diphosphate pyrophosphatase: CKR_1983, CKR_1982.
  Guanosine 3',5'-bis(diphosphate) <=> GDP. Guanosine 3',5'-bis(diphosphate) + H2O <=> GDP + Diphosphate (R00336, EC 3.1.7.2). Catalysed by GTP diphosphokinase / guanosine-3',5'-bis(diphosphate) 3'-diphosphatase: CKR_2771.
  GTP => 3',5'-Cyclic GMP. GTP <=> 3',5'-Cyclic GMP + Diphosphate (R00434, EC 4.6.1.1). Catalysed by adenylate cyclase, class 2: CKR_3179.
  GTP => dGTP. GTP + Formate <=> dGTP + CO2 + H2O (R11633, EC 1.1.98.6). Catalysed by ribonucleoside-triphosphate reductase (formate): CKR_3320.
  IDP <=> ITP. ATP + IDP <=> ADP + ITP (R00722, EC 2.7.4.6). Catalysed by nucleoside-diphosphate kinase: CKR_1510.
  ITP => IMP. ITP + H2O <=> IMP + Diphosphate (R00720, EC 3.6.1.66). Catalysed by XTP/dITP diphosphohydrolase: CKR_3053.
  ADP-ribose => D-Ribose 5-phosphate. ADP-ribose + H2O <=> AMP + D-Ribose 5-phosphate (R01054, EC 3.6.1.13, 3.6.1.-). Catalysed by ADP-ribose diphosphatase: CKR_1135, CKR_2581.
  alpha-D-Ribose 1-phosphate <=> D-Ribose 5-phosphate (R01057, EC 5.4.2.2, 5.4.2.7). Catalysed by phosphoglucomutase: CKR_2818; phosphopentomutase: CKR_1139.
  XTP => Xanthosine 5'-phosphate. XTP + H2O <=> Xanthosine 5'-phosphate + Diphosphate (R02720, EC 3.6.1.66). Catalysed by XTP/dITP diphosphohydrolase: CKR_3053.
  dIDP <=> dITP. ATP + dIDP <=> ADP + dITP (R03530, EC 2.7.4.6). Catalysed by nucleoside-diphosphate kinase: CKR_1510.
  dITP => 2'-Deoxyinosine 5'-phosphate. dITP + H2O <=> 2'-Deoxyinosine 5'-phosphate + Diphosphate (R03531, EC 3.6.1.66). Catalysed by XTP/dITP diphosphohydrolase: CKR_3053.
  3'-AMP => Adenosine. 3'-AMP + H2O <=> Adenosine + Orthophosphate (R01562, EC 3.1.3.6). Catalysed by 5'/3'-nucleotidase: CKR_0901.
  Guanosine 3'-phosphate => Guanosine. Guanosine 3'-phosphate + H2O <=> Guanosine + Orthophosphate (R02148, EC 3.1.3.6). Catalysed by 5'/3'-nucleotidase: CKR_0901.
  Sulfate => Adenylyl sulfate. ATP + Sulfate <=> Diphosphate + Adenylyl sulfate (R00529, EC 2.7.7.4). Catalysed by bifunctional enzyme CysN/CysC: CKR_1667; sulfate adenylyltransferase subunit 2: CKR_1668.
  Adenylyl sulfate => 3'-Phosphoadenylyl sulfate. ATP + Adenylyl sulfate <=> ADP + 3'-Phosphoadenylyl sulfate (R00509, EC 2.7.1.25). Catalysed by adenylylsulfate kinase: CKR_1671; bifunctional enzyme CysN/CysC: CKR_1667.
  Adenylyl sulfate => P1,P4-Bis(5'-adenosyl)tetraphosphate. Adenylyl sulfate + ATP <=> Sulfate + P1,P4-Bis(5'-adenosyl)tetraphosphate (R01618, EC 2.7.7.53). Catalysed by ATP adenylyltransferase: CKR_1936.

[Modules complete in this genome]
  Adenine ribonucleotide biosynthesis, IMP => ADP,ATP (M00049)
  Guanine ribonucleotide biosynthesis, IMP => GDP,GTP (M00050)
  PRPP biosynthesis, ribose-5P => PRPP (M00005)
